Pathway: Taurine and hypotaurine metabolism - Ochrobactrum sp. BTU1
KEGG pathway occ00430
Organism: Ochrobactrum sp. BTU1 (Prokaryotes > Bacteria > Alphaproteobacteria > Ochrobactrum)
Derived from the reference map by orthology, which does not show that the pathway is active here.
Only part of this genome's gene assignments is listed here.
Class: Metabolism > Metabolism of other amino acids

Reactions:
Sulfoacetaldehyde => Acetyl phosphate + Sulfite. Sulfoacetaldehyde + Orthophosphate <=> Acetyl phosphate + Sulfite (R05651, EC 2.3.3.15). Catalysed by sulfoacetaldehyde acetyltransferase: xsc (KMS41_17020).
Taurine => 5-L-Glutamyl-taurine. (5-L-Glutamyl)-peptide + Taurine <=> Peptide + 5-L-Glutamyl-taurine (R01687, EC 2.3.2.2). Catalysed by gamma-glutamyltranspeptidase / glutathione hydrolase: ggt (KMS41_23540).
